Glutathione metabolism in Shewanella baltica
Subsystem of Shewanella_baltica_A7_bc53_testmultiplegenomes (TheMEMOLab/SalmonMicrobialGenomeAtlas_SMGA), a genome-scale metabolic model of Shewanella baltica. It holds 8 reactions and 17 genes.

reaction | equation | compartment | EC | gene rule | PMID
5GLUP5T1: (5-Glutamyl)-peptide:amino-acid 5-glutamyltransferase | L-3-Cyanoalanine + L-glutamate + proton <=> gamma-Glutamyl-beta-cyanoalanine + Water | cytosol | - | Shewanella_baltica_A7_bc53__testmultiplegenomes.RAST.CDS.725 or Shewanella_baltica_A7_bc53__testmultiplegenomes.RAST.CDS.1906 | -
5GLUP5T2: (5-Glutamyl)-peptide:amino-acid 5-glutamyltransferase | L-3-Cyanoalanine + L-glutamate + 2 proton => gamma-Glutamyl-3-aminopropiononitrile + Carbon dioxide + Water | cytosol | - | Shewanella_baltica_A7_bc53__testmultiplegenomes.RAST.CDS.725 or Shewanella_baltica_A7_bc53__testmultiplegenomes.RAST.CDS.1906 | -
AMPTASECG: Alanyl Aminopeptidase (Cys-Gly) | L-cysteinylglycine + Water => L-cysteine + Glycine | cytosol | 3.4.11.1, 3.4.11.2, 3.4.11.23 | Shewanella_baltica_A7_bc53__testmultiplegenomes.RAST.CDS.3271 or (Shewanella_baltica_A7_bc53__testmultiplegenomes.RAST.CDS.2794 or Shewanella_baltica_A7_bc53__testmultiplegenomes.RAST.CDS.2793 or Shewanella_baltica_A7_bc53__testmultiplegenomes.RAST.CDS.2736) or (Shewanella_baltica_A7_bc53__testmultiplegenomes.RAST.CDS.2161 or Shewanella_baltica_A7_bc53__testmultiplegenomes.RAST.CDS.962) or (Shewanella_baltica_A7_bc53__testmultiplegenomes.RAST.CDS.3474 or Shewanella_baltica_A7_bc53__testmultiplegenomes.RAST.CDS.924 or Shewanella_baltica_A7_bc53__testmultiplegenomes.RAST.CDS.923) or (Shewanella_baltica_A7_bc53__testmultiplegenomes.RAST.CDS.2736 or Shewanella_baltica_A7_bc53__testmultiplegenomes.RAST.CDS.2793 or Shewanella_baltica_A7_bc53__testmultiplegenomes.RAST.CDS.2794) or Shewanella_baltica_A7_bc53__testmultiplegenomes.RAST.CDS.3965 | -
GLUCYS: Gamma-Glutamylcysteine Synthetase | ATP + L-cysteine + L-glutamate => ADP + gamma-L-Glutamyl-L-cysteine + proton + hydrogenphosphate | cytosol | 6.3.2.2 | Shewanella_baltica_A7_bc53__testmultiplegenomes.RAST.CDS.3680 | -
GTHS: Glutathione Synthetase | ATP + gamma-L-Glutamyl-L-cysteine + Glycine => ADP + Reduced glutathione + proton + hydrogenphosphate | cytosol | 6.3.2.3 | Shewanella_baltica_A7_bc53__testmultiplegenomes.RAST.CDS.4007 | -
GTHP: Glutathione Peroxidase | 2 Reduced glutathione + Hydrogen peroxide => Oxidized glutathione + 2 Water | cytosol | - | Shewanella_baltica_A7_bc53__testmultiplegenomes.RAST.CDS.1499 or Shewanella_baltica_A7_bc53__testmultiplegenomes.RAST.CDS.3384 | -
GTHRD: glutathione disulfide reductase | 2 Reduced glutathione + Nicotinamide adenine dinucleotide phosphate <=> Oxidized glutathione + proton + Nicotinamide adenine dinucleotide phosphate - reduced | cytosol | - | Shewanella_baltica_A7_bc53__testmultiplegenomes.RAST.CDS.4788 | -
GGTA: Gamma-glutamyltransferase | L-cysteinylglycine + L-glutamate => Reduced glutathione + Water | cytosol | - | Shewanella_baltica_A7_bc53__testmultiplegenomes.RAST.CDS.725 or Shewanella_baltica_A7_bc53__testmultiplegenomes.RAST.CDS.1906 | -

Genes: Shewanella_baltica_A7_bc53__testmultiplegenomes.RAST.CDS.725, Shewanella_baltica_A7_bc53__testmultiplegenomes.RAST.CDS.1906, Shewanella_baltica_A7_bc53__testmultiplegenomes.RAST.CDS.3271, Shewanella_baltica_A7_bc53__testmultiplegenomes.RAST.CDS.2794, Shewanella_baltica_A7_bc53__testmultiplegenomes.RAST.CDS.2793, Shewanella_baltica_A7_bc53__testmultiplegenomes.RAST.CDS.2736, Shewanella_baltica_A7_bc53__testmultiplegenomes.RAST.CDS.2161, Shewanella_baltica_A7_bc53__testmultiplegenomes.RAST.CDS.962, Shewanella_baltica_A7_bc53__testmultiplegenomes.RAST.CDS.3474, Shewanella_baltica_A7_bc53__testmultiplegenomes.RAST.CDS.924, Shewanella_baltica_A7_bc53__testmultiplegenomes.RAST.CDS.923, Shewanella_baltica_A7_bc53__testmultiplegenomes.RAST.CDS.3965, Shewanella_baltica_A7_bc53__testmultiplegenomes.RAST.CDS.3680, Shewanella_baltica_A7_bc53__testmultiplegenomes.RAST.CDS.1499, Shewanella_baltica_A7_bc53__testmultiplegenomes.RAST.CDS.3384, Shewanella_baltica_A7_bc53__testmultiplegenomes.RAST.CDS.4788, Shewanella_baltica_A7_bc53__testmultiplegenomes.RAST.CDS.4007